Styrene degradation - Pseudomonas putida F1
KEGG pathway ppf00643
Organism: Pseudomonas putida F1 (Prokaryotes > Bacteria > other Gammaproteobacteria > Pseudomonas)
Derived from the reference map by orthology, which does not show that the pathway is active here.
Class: Metabolism > Xenobiotics biodegradation and metabolism

Reactions:
* Homogentisate => 4-Maleylacetoacetate. Homogentisate + Oxygen <=> 4-Maleylacetoacetate (R02519, EC 1.13.11.5). Catalysed by homogentisate 1,2-dioxygenase: Pput_4481.
* 4-Maleylacetoacetate <=> 4-Fumarylacetoacetate (R03181, EC 5.2.1.2). Catalysed by maleylacetoacetate isomerase: Pput_4479.
* 4-Fumarylacetoacetate => Fumarate + Acetoacetate. Acetoacetate + Fumarate <=> 4-Fumarylacetoacetate + H2O (R01364, EC 3.7.1.2). Catalysed by fumarylacetoacetase: Pput_4480.
* Acrylonitrile => Acrylamide. Acrylamide <=> Acrylonitrile + H2O (R05379, EC 4.2.1.84). Catalysed by nitrile hydratase subunit alpha: Pput_2728; nitrile hydratase subunit beta: Pput_2729.
* Acrylamide => Acrylic acid. Acrylic acid + Ammonia <=> Acrylamide + H2O (R05551, EC 3.5.1.4). Catalysed by amidase: Pput_2141, Pput_2609, Pput_2727, Pput_2760.
* Styrene-cis-2,3-dihydrodiol => 3-Vinylcatechol. Styrene-cis-2,3-dihydrodiol + NAD+ <=> 3-Vinylcatechol + NADH + H+ (R05354, EC 1.3.1.19). Catalysed by cis-1,2-dihydrobenzene-1,2-diol/chlorobenzene dihydrodiol dehydrogenase: Pput_2877.
* Phenylacetaldehyde => Phenylacetic acid. Phenylacetaldehyde + NAD+ + H2O <=> Phenylacetic acid + NADH + H+ (R02536, EC 1.2.1.39). Catalysed by phenylacetaldehyde dehydrogenase: Pput_2306.
* Phenylacetonitrile => 2-Phenylacetamide. Phenylacetonitrile + H2O <=> 2-Phenylacetamide (R07854, EC 4.2.1.84). Catalysed by nitrile hydratase subunit alpha: Pput_2728; nitrile hydratase subunit beta: Pput_2729.
* 2-Phenylacetamide => Phenylacetic acid. 2-Phenylacetamide + H2O <=> Phenylacetic acid + Ammonia (R02540, EC 3.5.1.4). Catalysed by amidase: Pput_2141, Pput_2609, Pput_2727, Pput_2760.
